One subsystem of TBhypo3463_SEED_model (joshamilton/Hamilton_acI_2017), a genome-scale metabolic model of an organism or community that the file does not name: 10 reactions and 7 genes.
The model file names no subsystems; reactions are grouped by the subsystem or pathway that their identifiers have in BiGG, VMH, KEGG or MetaCyc, so a group may be only a fragment of its pathway.

1. GTP 7,8-8,9-dihydrolase, EC 3.5.4.16
   H2O + GTP → Formamidopyrimidine nucleoside triphosphate  (cytosol_0)
   Genes: TBhypo3463_CDS_2085

2. Formamidopyrimidine nucleoside triphosphate 7,8-8,9-dihydrolase, EC 3.5.4.16
   H2O + Formamidopyrimidine nucleoside triphosphate ⇌ H+ + 2,5-Diaminopyrimidine nucleoside triphosphate + Formate  (cytosol_0)
   Genes: TBhypo3463_CDS_2085

3. GTP 7,8-8,9-dihydrolase, EC 6.-.-.-
   2,5-Diaminopyrimidine nucleoside triphosphate ⇌ 2,5-Diamino-6-(5'-triphosphoryl-3',4'-trihydroxy-2'-oxopentyl)- amino-4-oxopyrimidine  (cytosol_0)
   Genes: TBhypo3463_CDS_2085

4. 2-Amino-4-hydroxy-6-(erythro-1,2,3-trihydroxypropyl), EC 3.5.4.16
   2,5-Diamino-6-(5'-triphosphoryl-3',4'-trihydroxy-2'-oxopentyl)- amino-4-oxopyrimidine → H2O + 7,8-Dihydroneopterin 3'-triphosphate  (cytosol_0)
   Genes: TBhypo3463_CDS_2085

5. 2-Amino-4-hydroxy-6-hydroxymethyl-7,8-dihydropteridine:4-, EC 2.5.1.15
   6-hydroxymethyl dihydropterin + ABEE ⇌ Dihydropteroate + H2O  (cytosol_0)
   Genes: TBhypo3463_CDS_2084

6. 7,8-dihydropteroate:L-glutamate ligase (ADP-forming), EC 6.3.2.17
   Dihydropteroate + ATP + L-Glutamate → H+ + Dihydrofolate + Phosphate + ADP  (cytosol_0)
   Genes: TBhypo3463_CDS_2186 and TBhypo3463_CDS_2186

7. ATP:2-amino-4-hydroxy-6-hydroxymethyl-7,8-dihydropteridine, EC 2.7.6.3
   6-hydroxymethyl dihydropterin + ATP ⇌ AMP + 2-Amino-4-hydroxy-6-hydroxymethyl-7-8-dihydropteridinediphosphate  (cytosol_0)
   Genes: TBhypo3463_CDS_2082

8. 2-Amino-4-hydroxy-6-hydroxymethyl-7,8-dihydropteridine-, EC 2.5.1.15
   2-Amino-4-hydroxy-6-hydroxymethyl-7-8-dihydropteridinediphosphate + ABEE → Dihydropteroate + PPi  (cytosol_0)
   Genes: TBhypo3463_CDS_2084

9. chorismate:L-glutamine aminotransferase, EC 2.6.1.85
   L-Glutamine + Chorismate ⇌ ADC + L-Glutamate  (cytosol_0)
   Genes: TBhypo3463_CDS_2424 or (TBhypo3463_CDS_1647 or TBhypo3463_CDS_2151) or (TBhypo3463_CDS_1647 or TBhypo3463_CDS_2151)

10. Tetrahydrofolate:L-glutamate gamma-ligase (ADP-forming), EC 6.3.2.17
   ATP + Tetrahydrofolate + L-Glutamate → H+ + Phosphate + THF-L-glutamate + ADP  (cytosol_0)
   Genes: TBhypo3463_CDS_2186 and TBhypo3463_CDS_2186

Genes: TBhypo3463_CDS_2085, TBhypo3463_CDS_2186, TBhypo3463_CDS_2084, TBhypo3463_CDS_2082, TBhypo3463_CDS_2424, TBhypo3463_CDS_1647, TBhypo3463_CDS_2151

Subsystem: Folate biosynthesis